One subsystem of Path2Models BMID000000141728, a genome-scale metabolic model of Methanosphaerula palustris (strain ATCC BAA-1556 / DSM 19958 / E1-9c): 7 reactions and 17 genes.
The model assigns no subsystems; reactions are grouped by the KEGG pathway of their KEGG reaction, so a group may be only a fragment of its pathway. Arrows are two-way because the pipeline did not curate directions.

- CoA + acetoacetyl-CoA(4-) <-> 2 acetyl-CoA(4-) in the intracellular. Acetyl-CoA:acetyl-CoA C-acetyltransferase (EC 2.3.1.16, 2.3.1.9), encoded by MPAL_RS12515.
- H(+) + AMP + propionyl-CoA(4-) <-> CoA + propanoyl-AMP(1-) in the intracellular. Propionyladenylate:CoA propionyltransferase (EC 6.2.1.1, 6.2.1.17), encoded by acs or acs or MPAL_RS09140 or MPAL_RS09145.
- H(+) + ATP + propionate <-> diphosphate(3-) + propanoyl-AMP(1-) in the intracellular. ATP:propanoate adenylyltransferase (EC 2.8.3.1, 6.2.1.1, 6.2.1.17), encoded by acs or acs or MPAL_RS09140 or MPAL_RS09145.
- 2 H(+) + CO(2) + 2 reduced ferredoxin + propionyl-CoA(4-) <-> CoA + 2-oxobutanoate + 2 oxidized ferredoxin in the intracellular. 2-oxobutanoate:ferredoxin 2-oxidoreductase (CoA-propanoylating) (EC 1.2.7.1, 1.2.7.2), encoded by MPAL_RS10045 or porA or MPAL_RS10055 or MPAL_RS10060 or MPAL_RS13570 or MPAL_RS13575 or MPAL_RS13580 or MPAL_RS13585.
- H(+) + NADH(2-) + propanal <-> propan-1-ol + NAD(+) in the intracellular. Propane-1,3-diol:NAD+ 1-oxidoreductase (EC 1.1.1.1, 1.1.1.202), encoded by MetaCyc_GI2F_1438_MONOMER or MetaCyc_GI2F_1454_MONOMER or MetaCyc_GI2F_2840_MONOMER.
- ADP + phosphate + succinyl-CoA(5-) <-> CoA + succinate(2-) + ATP in the intracellular. Succinate:CoA ligase (ADP-forming) (EC 6.2.1.4, 6.2.1.5), encoded by sucD or MPAL_RS09695.
- H(+) + CoA + succinate(2-) + GTP <-> GDP(2-) + phosphate + succinyl-CoA(5-) in the intracellular. Succinate:CoA ligase (GDP-forming) (EC 6.2.1.4), encoded by sucD or MPAL_RS09695.

Genes: sucD, MPAL_RS09695, MPAL_RS12515, acs, MPAL_RS09140, MPAL_RS09145, MPAL_RS10045, porA, MPAL_RS10055, MPAL_RS10060, MPAL_RS13570, MPAL_RS13575, MPAL_RS13580, MPAL_RS13585, MetaCyc_GI2F_1438_MONOMER, MetaCyc_GI2F_1454_MONOMER, MetaCyc_GI2F_2840_MONOMER

Subsystem: Propanoate metabolism